One subsystem of AGORA2 Streptococcus pneumoniae GA11304, a genome-scale metabolic model of Streptococcus pneumoniae GA11304, version 2.01: 18 reactions and 2 genes.

1. Hydrolysis of L-alanyl-L-aspartate, EC 3.4.11.23
   L-alanyl-L-aspartate + H2O ⇌ L-alanine + L-aspartate  (cytosol)
   Genes: SPAR22_RS10675 or SPAR22_RS04600
   MetaNetX MNXR63966

2. Hydrolysis of L-alanyl-L-glutamine, EC 3.4.11.23
   L-alanyl-L-glutamine + H2O ⇌ L-alanine + L-glutamine  (cytosol)
   Genes: SPAR22_RS10675 or SPAR22_RS04600
   MetaNetX MNXR63967

3. Hydrolysis of L-alanyl-L-glutamate, EC 3.4.11.23
   L-alanyl-L-glutamate + H2O ⇌ L-alanine + L-glutamate  (cytosol)
   Genes: SPAR22_RS10675 or SPAR22_RS04600
   MetaNetX MNXR46338

4. Hydrolysis of L-alanylglycine, EC 3.4.11.23
   L-alanylglycine + H2O ⇌ L-alanine + Glycine  (cytosol)
   Genes: SPAR22_RS10675 or SPAR22_RS04600
   MetaNetX MNXR63968

5. Hydrolysis of L-alanyl-L-histidine, EC 3.4.11.23
   L-alanyl-L-histidine + H2O ⇌ L-alanine + L-histidine  (cytosol)
   Genes: SPAR22_RS10675 or SPAR22_RS04600
   MetaNetX MNXR63969

6. Hydrolysis of L-alanyl-L-leucine, EC 3.4.11.23
   L-alanyl-L-leucine + H2O ⇌ L-alanine + L-leucine  (cytosol)
   Genes: SPAR22_RS10675 or SPAR22_RS04600
   MetaNetX MNXR14387

7. Hydrolysis of L-alanyl-L-threonine, EC 3.4.11.23
   L-alanyl-L-threonine + H2O ⇌ L-alanine + L-threonine  (cytosol)
   Genes: SPAR22_RS10675 or SPAR22_RS04600
   MetaNetX MNXR80879

8. Hydrolysis of L-methionyl-L-alanine, EC 3.4.11.23
   H2O + L-methionyl-L-alanine ⇌ L-alanine + L-methionine  (cytosol)
   Genes: SPAR22_RS10675 or SPAR22_RS04600
   MetaNetX MNXR80876

9. Hydrolysis of Glycyl-L-methionine, EC 3.4.11.23
   Glycyl-L-methionine + H2O ⇌ Glycine + L-methionine  (cytosol)
   Genes: SPAR22_RS10675 or SPAR22_RS04600
   MetaNetX MNXR63965

10. Hydrolysis of Glycyl-L-asparagine, EC 3.4.11.23
   Glycyl-L-asparagine + H2O ⇌ L-asparagine + Glycine  (cytosol)
   Genes: SPAR22_RS10675 or SPAR22_RS04600
   MetaNetX MNXR63971

11. Hydrolysis of Glycyl-L-aspartate, EC 3.4.11.23
   Glycyl-L-aspartate + H2O ⇌ L-aspartate + Glycine  (cytosol)
   Genes: SPAR22_RS10675 or SPAR22_RS04600
   MetaNetX MNXR63975

12. Hydrolysis of Glycyl-L-glutamine, EC 3.4.11.23
   Glycyl-L-glutamine + H2O ⇌ L-glutamine + Glycine  (cytosol)
   Genes: SPAR22_RS10675 or SPAR22_RS04600
   MetaNetX MNXR63972

13. Hydrolysis of Glycyl-L-glutamate, EC 3.4.11.23
   Glycyl-L-glutamate + H2O ⇌ L-glutamate + Glycine  (cytosol)
   Genes: SPAR22_RS10675 or SPAR22_RS04600
   MetaNetX MNXR63973

14. Hydrolysis of Glycylleucine, EC 3.4.11.2
   Glycylleucine + H2O ⇌ Glycine + L-leucine  (cytosol)
   Genes: SPAR22_RS10675 or SPAR22_RS04600
   MetaNetX MNXR100349

15. Hydrolysis of Glycylphenylalanine, EC 3.4.11.2
   Glycylphenylalanine + H2O ⇌ Glycine + L-phenylalanine  (cytosol)
   Genes: SPAR22_RS10675 or SPAR22_RS04600
   MetaNetX MNXR100357

16. Hydrolysis of Prolylglycine, EC 3.4.13.18
   Glycylproline + H2O ⇌ Glycine + L-proline  (cytosol)
   Genes: SPAR22_RS10675 or SPAR22_RS04600
   MetaNetX MNXR100360

17. Hydrolysis of Glycyl-L-tyrosine, EC 3.4.11.23
   Glycyl-L-tyrosine + H2O ⇌ Glycine + L-tyrosine  (cytosol)
   Genes: SPAR22_RS10675 or SPAR22_RS04600
   MetaNetX MNXR29607

18. Gly-Cys aminopeptidase
   Gly-Cys + H2O → L-cysteine + Glycine  (cytosol)
   Genes: SPAR22_RS10675 or SPAR22_RS04600
   MetaNetX MNXR29604

Genes: SPAR22_RS10675, SPAR22_RS04600

Subsystem: Peptide metabolism